Pathway: Flagellar assembly - Shewanella baltica OS185
KEGG pathway sbm02040
Organism: Shewanella baltica OS185 (Prokaryotes > Bacteria > other Gammaproteobacteria > Shewanella)
Derived from the reference map by orthology, which does not show that the pathway is active here.
Class: Cellular Processes > Cell motility

## Genes
Shew185_2937: flagellar hook-basal body complex subunit FliE [K02408]
Shew185_2936: flagellar M-ring protein FliF [K02409]
Shew185_2935: flagellar motor switch protein FliG [K02410]
Shew185_2934: flagellar assembly protein FliH [K02411]
Shew185_2933: flagellar protein export ATPase FliI [K02412; EC 7.4.2.8]
Shew185_2932: flagellar export protein FliJ [K02413]
Shew185_2931: flagellar hook-length control protein [K02414]
Shew185_0126: flagellar basal body-associated protein FliL [K02415]
Shew185_2930: flagellar basal body-associated protein FliL [K02415]
Shew185_2929: flagellar motor switch protein FliM [K02416]
Shew185_2928: flagellar motor switch protein FliN [K02417]
Shew185_2927: flagellar biosynthesis protein FliO [K02418]
Shew185_2926: flagellar biosynthetic protein FliP [K02419]
Shew185_2925: flagellar biosynthetic protein FliQ [K02420]
Shew185_2924: flagellar biosynthetic protein FliR [K02421]
Shew185_2922: flagellar biosynthesis protein FlhA [K02400]
Shew185_2923: flagellar biosynthetic protein FlhB [K02401]
Shew185_2965: SAF domain protein [K02386]
Shew185_2962: flagellar basal-body rod protein FlgB [K02387]
Shew185_2961: flagellar basal-body rod protein FlgC [K02388]
Shew185_2960: flagellar hook capping protein [K02389]
Shew185_2959: flagellar basal body FlaE domain protein [K02390]
Shew185_2958: flagellar basal-body rod protein FlgF [K02391]
Shew185_2957: flagellar basal-body rod protein FlgG [K02392]
Shew185_2956: flagellar L-ring protein [K02393]
Shew185_2955: flagellar P-ring protein [K02394]
Shew185_2954: flagellar rod assembly protein/muramidase FlgJ [K02395]
Shew185_2953: flagellar hook-associated protein FlgK [K02396]
Shew185_2952: flagellar hook-associated protein 3 [K02397]
Shew185_2968: protein of unknown function DUF400 [K09860]
Shew185_0706: Sel1 domain protein repeat-containing protein [K21217]
Shew185_1736: OmpA/MotB domain protein [K21218]
Shew185_2945: flagellin domain protein [K02406]
Shew185_2948: flagellin domain protein [K02406]
Shew185_2950: flagellin domain protein [K02406]
Shew185_2951: flagellin domain protein [K02406]
Shew185_2943: flagellar hook-associated 2 domain protein [K02407]
Shew185_2941: flagellar protein FliS [K02422]
Shew185_1346: MotA/TolQ/ExbB proton channel [K02556]
Shew185_1347: OmpA/MotB domain protein [K02557]
Shew185_2966: anti-sigma-28 factor, FlgM [K02398]
Shew185_2967: FlgN family protein [K02399]
Shew185_1188: RNA polymerase, sigma 70 subunit, RpoD [K03086]
Shew185_2940: sigma54 specific transcriptional regulator, Fis family [K10941]
Shew185_0686: RNA polymerase, sigma 54 subunit, RpoN [K03092]
Shew185_2938: two component, sigma54 specific, transcriptional regulator, Fis family [K10943]
Shew185_2919: RNA polymerase, sigma 28 subunit, FliA/WhiG [K02405]
